Reactions with no subsystem in Achromobacter xylosoxidans
Subsystem of Achromobacter xylosoxidans GCA_001299095.1 (cristalzucsd/Achromobacter_xylosoxidans), a genome-scale metabolic model of Achromobacter xylosoxidans. It holds 19 reactions and 9 genes.

1. Superoxide dismutase (SPODMpp), EC 1.15.1.1
   2 H+ + 2 Superoxide anion -> O2 + Hydrogen peroxide  (periplasm)
   Genes: G_CUI63097__46__1 or G_CUI63097__46__1 or G_CUI90516__46__1 or G_CUI66337__46__1

2. DsbC:glutathione thiotransferase (DSBCGT)
   Protein disulfide isomerase II (oxidized) + 2 Reduced glutathione -> Protein disulfide isomerase II (reduced) + Oxidized glutathione  (periplasm)
   Genes: G_CUJ38469__46__1

3. NADH peroxidase (NADHPO), EC 1.11.1.1
   H+ + Hydrogen peroxide + NADH -> NAD+ + 2 H2O  (cytoplasm)
   Genes: G_CUJ25493__46__1

4. Aminopeptidase (AMPEP42)
   H2O + L alanylglycine <-> L-Alanine + Glycine  (cytoplasm)

5. E. coli biomass objective function (iML1515) - core - with 75.37 GAM estimate (BIOMASS_core)
   0.000714625 10-Formyltetrahydrofolate [cytoplasm] + 0.000714625 Pyridoxal 5'-phosphate [cytoplasm] + 0.000492846 Two disacharide linked murein units, tripeptide crosslinked tetrapeptide (A2pm->D-ala) (middle of chain) [periplasm] + 0.192098 L-Threonine [cytoplasm] + 0.000714625 Reduced glutathione [cytoplasm] + 0.000714625 Thiamine diphosphate [cytoplasm] + 0.000255337 Nickel [cytoplasm] + 0.000546247 Manganese [cytoplasm] + 2.24322e-05 Molybdopterin guanine dinucleotide [cytoplasm] + 0.000714625 Siroheme [cytoplasm] + 0.279582 L-Serine [cytoplasm] + 0.176177 CTP [cytoplasm] + 0.000894083 Acetyl-CoA [cytoplasm] + 0.237993 L-Arginine [cytoplasm] + 0.315858 L-Aspartate [cytoplasm] + 0.00109567 Two linked disacharide tripeptide murein units (uncrosslinked, middle of chain) [periplasm] + 0.000714625 5-Methyltetrahydrofolate [cytoplasm] + 0.00586762 NAD+ [cytoplasm] + 0.00685773 Magnesium [cytoplasm] + 0.438244 L-Methionine [cytoplasm] + 0.010287 Ammonium [cytoplasm] + 0.000714625 Chorismate [cytoplasm] + 0.000269566 Zinc [cytoplasm] + 0.000714625 Ubiquinol-8 [cytoplasm] + 0.550902 L-Tyrosine [cytoplasm] + 0.0116256 L-Cysteine [cytoplasm] + 0.000714625 S-Adenosyl-L-methionine [cytoplasm] + 0.280834 L-Tryptophan [cytoplasm] + 0.111063 L-Lysine [cytoplasm] + 75.4606 ATP [cytoplasm] + 0.000714625 5,6,7,8-Tetrahydrofolate [cytoplasm] + 0.0197853 DTTP [cytoplasm] + 0.126409 Phosphatidylethanolamine (dihexadecanoyl, n-C16:0) [periplasm] + 0.0303372 Phosphatidylglycerol (dihexadecanoyl, n-C16:0) [periplasm] + 0.302691 Glycogen [cytoplasm] + 0.0417704 DCTP [cytoplasm] + 0.00842653 Cardiolipin (tetrahexadecanoyl, n-C16:0) [periplasm] + 0.000282021 Cardiolipin (tetraoctadec-11-enoyl, n-C18:1) [periplasm] + 0.00423127 Phosphatidylethanolamine (dioctadec-11-enoyl, n-C18:1) [periplasm] + 1.97629e-05 Co2+ [cytoplasm] + 0.0834495 UTP [cytoplasm] + 0.154303 Potassium [cytoplasm] + 0.00530832 Fe2+ [cytoplasm] + 0.0197611 DATP [cytoplasm] + 0.00143246 NADP+ [cytoplasm] + 0.169985 L-Glutamate [cytoplasm] + 0.385286 L-Isoleucine [cytoplasm] + 0.000714625 Heme O [cytoplasm] + 0.00438347 Two linked disacharide tetrapeptide murein units (uncrosslinked, middle of chain) [periplasm] + 0.0839953 L-Glutamine [cytoplasm] + 0.00101551 Phosphatidylglycerol (dioctadec-11-enoyl, n-C18:1) [periplasm] + 0.00617235 Iron (Fe3+) [cytoplasm] + 2.24322e-05 Molybdopterin cytosine dinucleotide [cytoplasm] + 0.166992 L-Alanine [cytoplasm] + 0.537977 L-Phenylalanine [cytoplasm] + 0.000714625 5,10-Methylenetetrahydrofolate [cytoplasm] + 0.000560476 Copper [cytoplasm] + 0.000176253 Undecaprenyl diphosphate [cytoplasm] + 0.0152015 KDO(2)-lipid IV(A) [extracellular] + 70.457 H2O [cytoplasm] + 0.00411464 Calcium [cytoplasm] + 0.0813022 Glycine [cytoplasm] + 9.93425e-05 Malonyl CoA [cytoplasm] + 0.00443805 Two disacharide linked murein units, tetrapeptide corsslinked tetrapeptide (A2pm->D-ala) (middle of chain) [periplasm] + 0.00411464 Chloride [cytoplasm] + 0.00802618 Phosphatidylethanolamine (dihexadec-9enoyl, n-C16:1) [periplasm] + 0.00822014 L-Histidine [cytoplasm] + 2.05534e-05 [2Fe-2S] iron-sulfur cluster [cytoplasm] + 0.000714625 Riboflavin [cytoplasm] + 0.00192628 Phosphatidylglycerol (dihexadec-9-enoyl, n-C16:1) [periplasm] + 0.00342926 Sulfate [cytoplasm] + 0.106617 Putrescine [cytoplasm] + 0.17603 GTP [cytoplasm] + 6.4092e-06 Biotin [cytoplasm] + 0.000714625 Protoheme [cytoplasm] + 0.00107354 NADPH [cytoplasm] + 0.241178 L-Valine [cytoplasm] + 0.319096 L-Proline [cytoplasm] + 5.53361e-06 Molybdate [cytoplasm] + 0.000205534 [4Fe-4S] iron-sulfur cluster [cytoplasm] + 0.000144207 NADH [cytoplasm] + 0.00184585 CoA [cytoplasm] + 0.192098 L-Asparagine [cytoplasm] + 0.315858 L-Leucine [cytoplasm] + 0.00054824 Three disacharide linked murein units (tetrapeptide crosslinked tetrapeptide (A2pm->D-ala) & tetrapeptide corsslinked tetrapeptide (A2pm->D-ala)) (middle of chain) [periplasm] + 0.0417354 DGTP [cytoplasm] + 0.000714625 FAD [cytoplasm] + 0.000314051 Succinyl-CoA [cytoplasm] + 0.000535079 Cardiolipin (tetrahexadec-9-enoyl, n-C16:1) [periplasm] -> 75.3772 H+ [cytoplasm] + 75.3772 ADP [cytoplasm] + 75.3741 Phosphate [cytoplasm] + 0.642056 Diphosphate [cytoplasm]

6. Aminopeptidase (AMPEP122)
   H2O + Ala Gln <-> L-Glutamine + L-Alanine  (cytoplasm)

7. Aminopeptidase (AMPEP52)
   H2O + Ala L glu L <-> L-Glutamate + L-Alanine  (cytoplasm)

8. Aminopeptidase (AMPEP72)
   H2O + Ala His <-> L-Alanine + L-Histidine  (cytoplasm)

9. Aminopeptidase (AMPEP62)
   H2O + Ala Leu <-> L-Alanine + L-Leucine  (cytoplasm)

10. Aminopeptidase (AMPEP22)
   H2O + Ala L Thr L <-> L-Threonine + L-Alanine  (cytoplasm)

11. Aminopeptidase (AMPEP142)
   H2O + Met L ala L <-> L-Methionine + L-Alanine  (cytoplasm)

12. E. coli biomass objective function (iML1515) - WT - with 75.37 GAM estimate (BIOMASS_WT)
   0.000223 10-Formyltetrahydrofolate [cytoplasm] + 0.000223 Pyridoxal 5'-phosphate [cytoplasm] + 0.000605 Two disacharide linked murein units, tripeptide crosslinked tetrapeptide (A2pm->D-ala) (middle of chain) [periplasm] + 0.246506 L-Threonine [cytoplasm] + 0.000223 Adenosylcobalamin [cytoplasm] + 0.000223 Reduced glutathione [cytoplasm] + 0.000223 Thiamine diphosphate [cytoplasm] + 0.000307 Nickel [cytoplasm] + 0.000658 Manganese [cytoplasm] + 7e-06 Molybdopterin guanine dinucleotide [cytoplasm] + 0.000223 Siroheme [cytoplasm] + 0.209684 L-Serine [cytoplasm] + 0.129799 CTP [cytoplasm] + 0.000279 Acetyl-CoA [cytoplasm] + 0.28742 L-Arginine [cytoplasm] + 0.234232 L-Aspartate [cytoplasm] + 0.001345 Two linked disacharide tripeptide murein units (uncrosslinked, middle of chain) [periplasm] + 0.000223 5-Methyltetrahydrofolate [cytoplasm] + 0.001787 NAD+ [cytoplasm] + 0.008253 Magnesium [cytoplasm] + 0.149336 L-Methionine [cytoplasm] + 0.012379 Ammonium [cytoplasm] + 0.000223 Chorismate [cytoplasm] + 0.000324 Zinc [cytoplasm] + 0.000223 Ubiquinol-8 [cytoplasm] + 0.133993 L-Tyrosine [cytoplasm] + 0.088988 L-Cysteine [cytoplasm] + 0.000223 S-Adenosyl-L-methionine [cytoplasm] + 0.055234 L-Tryptophan [cytoplasm] + 0.333448 L-Lysine [cytoplasm] + 75.5522 ATP [cytoplasm] + 0.000223 5,6,7,8-Tetrahydrofolate [cytoplasm] + 0.024805 DTTP [cytoplasm] + 0.044164 Phosphatidylethanolamine (dihexadecanoyl, n-C16:0) [periplasm] + 0.010599 Phosphatidylglycerol (dihexadecanoyl, n-C16:0) [periplasm] + 0.154187 Glycogen [cytoplasm] + 0.025612 DCTP [cytoplasm] + 0.002944 Cardiolipin (tetrahexadecanoyl, n-C16:0) [periplasm] + 0.00118 Cardiolipin (tetraoctadec-11-enoyl, n-C18:1) [periplasm] + 0.008151 Core oligosaccharide lipid A [extracellular] + 0.017704 Phosphatidylethanolamine (dioctadec-11-enoyl, n-C18:1) [periplasm] + 2.4e-05 Co2+ [cytoplasm] + 0.140101 UTP [cytoplasm] + 0.18569 Potassium [cytoplasm] + 0.006388 Fe2+ [cytoplasm] + 0.024805 DATP [cytoplasm] + 0.000112 NADP+ [cytoplasm] + 0.255712 L-Glutamate [cytoplasm] + 0.006744 Spermidine [cytoplasm] + 0.282306 L-Isoleucine [cytoplasm] + 0.000223 Heme O [cytoplasm] + 0.005381 Two linked disacharide tetrapeptide murein units (uncrosslinked, middle of chain) [periplasm] + 0.255712 L-Glutamine [cytoplasm] + 0.004249 Phosphatidylglycerol (dioctadec-11-enoyl, n-C18:1) [periplasm] + 0.007428 Iron (Fe3+) [cytoplasm] + 7e-06 Molybdopterin cytosine dinucleotide [cytoplasm] + 0.499149 L-Alanine [cytoplasm] + 0.180021 L-Phenylalanine [cytoplasm] + 0.000223 5,10-Methylenetetrahydrofolate [cytoplasm] + 0.000223 2-Demethylmenaquinol 8 [cytoplasm] + 0.000674 Copper [cytoplasm] + 3e-06 Lipoate (protein bound) [cytoplasm] + 5.5e-05 Undecaprenyl diphosphate [cytoplasm] + 70.0288 H2O [cytoplasm] + 0.004952 Calcium [cytoplasm] + 0.595297 Glycine [cytoplasm] + 3.1e-05 Malonyl CoA [cytoplasm] + 0.005448 Two disacharide linked murein units, tetrapeptide corsslinked tetrapeptide (A2pm->D-ala) (middle of chain) [periplasm] + 0.000223 Menaquinol 8 [cytoplasm] + 0.004952 Chloride [cytoplasm] + 0.03435 Phosphatidylethanolamine (dihexadec-9enoyl, n-C16:1) [periplasm] + 0.092056 L-Histidine [cytoplasm] + 2.5e-05 [2Fe-2S] iron-sulfur cluster [cytoplasm] + 0.000223 Riboflavin [cytoplasm] + 0.008244 Phosphatidylglycerol (dihexadec-9-enoyl, n-C16:1) [periplasm] + 0.004126 Sulfate [cytoplasm] + 0.03327 Putrescine [cytoplasm] + 0.209121 GTP [cytoplasm] + 2e-06 Biotin [cytoplasm] + 0.000223 Protoheme [cytoplasm] + 0.000335 NADPH [cytoplasm] + 0.411184 L-Valine [cytoplasm] + 0.214798 L-Proline [cytoplasm] + 7e-06 Molybdate [cytoplasm] + 0.000248 [4Fe-4S] iron-sulfur cluster [cytoplasm] + 4.5e-05 NADH [cytoplasm] + 0.000168 CoA [cytoplasm] + 0.234232 L-Asparagine [cytoplasm] + 0.437778 L-Leucine [cytoplasm] + 0.000223 Enterochelin [cytoplasm] + 0.000673 Three disacharide linked murein units (tetrapeptide crosslinked tetrapeptide (A2pm->D-ala) & tetrapeptide corsslinked tetrapeptide (A2pm->D-ala)) (middle of chain) [periplasm] + 0.025612 DGTP [cytoplasm] + 0.000223 FAD [cytoplasm] + 9.8e-05 Succinyl-CoA [cytoplasm] + 0.00229 Cardiolipin (tetrahexadec-9-enoyl, n-C16:1) [periplasm] -> 75.3772 H+ [cytoplasm] + 75.3772 ADP [cytoplasm] + 75.3732 Phosphate [cytoplasm] + 0.749831 Diphosphate [cytoplasm]

13. Aminopeptidase (AMPEP92)
   H2O + Gly Met <-> L-Methionine + Glycine  (cytoplasm)

14. Aminopeptidase (AMPEP32)
   H2O + Gly Gln <-> L-Glutamine + Glycine  (cytoplasm)

15. DsbD reductase (DSBDR)
   Fused thiol:disulfide interchange protein (oxidized) + Reduced thioredoxin -> Fused thiol:disulfide interchange protein (reduced) + Oxidized thioredoxin  (cytoplasm)
   Genes: G_CUJ35845__46__1 and G_CUI79186__46__1

16. Glutaredoxin reductase (GRXR), EC 1.8.4.2
   2 Reduced glutathione + Glutaredoxin (oxidized) -> Glutaredoxin (reduced) + Oxidized glutathione  (cytoplasm)
   Genes: G_CUI79186__46__1

17. DsbG:glutathione thiotransferase (DSBGGT)
   Periplasmic disulfide isomerase/thiol-disulphide oxidase (oxidized) + 2 Reduced glutathione -> Oxidized glutathione + Periplasmic disulfide isomerase/thiol-disulphide oxidase (reduced)  (periplasm)
   Genes: G_CUI69637__46__1

18. Pyruvate oximation (PYROXIMA)
   Pyruvate + H+ + Hydroxylamine -> H2O + Pyruvic oxime  (periplasm)
   Genes: none (spontaneous)

19. Pyruvic oxime dioxygenase (POD)
   O2 + Pyruvic oxime -> Pyruvate + 2 H+ + Nitrite  (periplasm)
   Genes: G_CUJ10794__46__1

Genes: G_CUI63097__46__1, G_CUI90516__46__1, G_CUI66337__46__1, G_CUJ38469__46__1, G_CUJ25493__46__1, G_CUJ35845__46__1, G_CUI79186__46__1, G_CUI69637__46__1, G_CUJ10794__46__1